One subsystem of Maribacter_algarum (AuReMe/HoloInteract), a genome-scale metabolic model of Maribacter algarum (ex Zhang et al. 2020): 3 reactions and 4 genes.

1. aminomethyl-transferring glycine dehydrogenase
   glycine + a [glycine-cleavage complex H protein] N6-[(R)-lipoyl]-L-lysine + H+ <-> a [glycine-cleavage complex H protein] N6-aminomethyldihydrolipoyl-L-lysine + CO2  (cytosol)
   Genes: FEE95_RS01690

2. glycine cleavage system aminomethyltransferase GcvT
   a [glycine-cleavage complex H protein] N6-aminomethyldihydrolipoyl-L-lysine + a tetrahydrofolate <-> a [glycine-cleavage complex H protein] N6-dihydrolipoyl-L-lysine + a 5,10-methylenetetrahydrofolate + ammonium  (cytosol)
   Genes: FEE95_RS14535

3. dihydrolipoyl dehydrogenase
   a [glycine-cleavage complex H protein] N6-dihydrolipoyl-L-lysine + NAD+ <-> a [glycine-cleavage complex H protein] N6-[(R)-lipoyl]-L-lysine + NADH + H+  (cytosol)
   Genes: (FEE95_RS14785) or (FEE95_RS11415)

Subsystem: glycine cleavage